# Fructose Metabolism (PW433080)

Organism: Bacteroides coprocola
Category: Metabolic
Propagated by homology from PW000913

## Description
Fructose metabolism begins with the transport of Beta-D-fructofuranose through a fructose PTS permease, resulting in a Beta-D-fructofuranose 1-phosphate. This compound is phosphorylated by an ATP driven 1-phosphofructokinase resulting in a fructose 1,6-biphosphate. This compound can either react with a fructose bisphosphate aldolase class 1 resulting in D-glyceraldehyde 3-phosphate and a dihydroxyacetone phosphate or through a fructose biphosphate aldolase class 2 resulting in a D-glyceraldehyde 3-phosphate. This compound can then either react in a reversible triosephosphate isomerase resulting in a dihydroxyacetone phosphate or react with a phosphate through a NAD dependent Glyceraldehyde 3-phosphate dehydrogenase resulting in a glyceric acid 1,3-biphosphate. This compound is desphosphorylated by a phosphoglycerate kinase resulting in a 3-phosphoglyceric acid.This compound in turn can either react with a 2,3-bisphosphoglycerate-independent phosphoglycerate mutase or a 2,3-bisphosphoglycerate-independent phosphoglycerate mutase resulting in a 2-phospho-D-glyceric acid. This compound interacts with an enolase resulting in a phosphoenolpyruvic acid and water. Phosphoenolpyruvic acid can react either through a AMP driven phosphoenoylpyruvate synthase or a ADP driven pyruvate kinase protein complex resulting in a pyruvic acid. Pyruvic acid reacts with CoA through a NAD driven pyruvate dehydrogenase complex resulting in a carbon dioxide and a Acetyl-CoA which gets incorporated into the TCA cycle pathway.